Ubiquinone and other terpenoid-quinone biosynthesis in an organism or community that the file does not name
Subsystem of pruned_model (marichards/methanococcus), a genome-scale metabolic model of an organism or community that the file does not name. It holds 15 reactions and 8 genes.
The model file names no subsystems; reactions are grouped by the subsystem or pathway that their identifiers have in BiGG, VMH, KEGG or MetaCyc, so a group may be only a fragment of its pathway.

- 2-Oxoglutarate + L-Tyrosine <-> L-Glutamate + p-hydroxyphenylpyruvate in the cytosol. L-Tyrosine:2-oxoglutarate aminotransferase (EC 2.6.1.1, 2.6.1.5, 2.6.1.57), encoded by fig|267377.1.peg.1072 or (fig|267377.1.peg.1216 and fig|267377.1.peg.1527).
- Chorismate -> Pyruvate + 4-Hydroxybenzoate in the cytosol. chorismate pyruvate-lyase (4-hydroxybenzoate-forming) (EC 4.1.3.40), encoded by fig|267377.1.peg.543.
- 4-Hydroxybenzoate + Farnesylfarnesylgeraniol -> PPi + 3-Octaprenyl-4-hydroxybenzoate in the cytosol. Hydroxybenzoate octaprenyltransferase (EC 2.5.1.-, 2.5.1.39), encoded by unknown gene.
- H + 3-Octaprenyl-4-hydroxybenzoate -> CO2 + 2-Octaprenylphenol in the cytosol. Octaprenyl-hydroxybenzoate decarboxylase (EC 4.1.1.-), encoded by fig|267377.1.peg.1288 and fig|267377.1.peg.1552.
- H2O + Succinylbenzoate <-> SHCHC in the cytosol. O-succinylbenzoate-CoA synthase (EC 4.2.1.113), encoded by unknown gene.
- S-Adenosyl-L-methionine + 2-Octaprenyl-6-methoxy-1_4-benzoquinone -> H + S-Adenosyl-homocysteine + 2-Octaprenyl-3-methyl-6-methoxy-1_4-benzoquinone in the cytosol. rxn03397_c0 (EC 2.1.1.201), encoded by fig|267377.1.peg.497.
- NADPH + O2 + 2-Octaprenyl-3-methyl-6-methoxy-1_4-benzoquinone -> H2O + NADP + 2-Octaprenyl-3-methyl-5-hydroxy-6-methoxy-1_4-benzoquinone in the cytosol. 2-Octaprenyl-3-methyl-6-methoxy-1,4-benzoquinone ,NADPH2:oxygen (EC 1.14.13.-), encoded by fig|267377.1.peg.388.
- S-Adenosyl-L-methionine + 2-Octaprenyl-3-methyl-5-hydroxy-6-methoxy-1_4-benzoquinone -> S-Adenosyl-homocysteine + Ubiquinone-8 in the cytosol. 3-demethylubiquinone-9 3-o-methyltransferase (EC 2.1.1.64), encoded by unknown gene.
- S-Adenosyl-L-methionine + 2-Octaprenyl-6-hydroxyphenol -> H + S-Adenosyl-homocysteine + 2-Octaprenyl-6-methoxyphenol in the cytosol. 2-octaprenyl-6-hydroxyphenol methylase (EC 2.1.1.222), encoded by unknown gene.
- H + CoA + ATP + Succinylbenzoate <-> PPi + AMP + Succinylbenzoyl-CoA in the cytosol. O-Succinylbenzoate:CoA ligase (AMP-forming) (EC 6.2.1.26), encoded by unknown gene.
- H + Succinylbenzoyl-CoA -> H2O + 1_4-Dihydroxy-2-naphthoyl-CoA in the cytosol. rxn05024 (EC 4.1.3.36), encoded by unknown gene.
- H2O + 1_4-Dihydroxy-2-naphthoyl-CoA -> H + CoA + 1-4-Dihydroxy-2-naphthoate in the cytosol. rxn05023 (EC 3.1.2.28), encoded by unknown gene.
- Chorismate <-> Isochorismate in the cytosol. Chorismate hydroxymutase (EC 5.4.4.2, 5.4.99.6), encoded by unknown gene.
- H + 2-Oxoglutarate + Isochorismate -> CO2 + 2-Succinyl-5-enolpyruvyl-6-hydroxy-3-cyclohexene-1-carboxylate in the cytosol. 2-succinyl-5-enolpyruvyl-6-hydroxy-3-cyclohexene-1-carboxylate (EC 2.2.1.9), encoded by unknown gene.
- 2-Succinyl-5-enolpyruvyl-6-hydroxy-3-cyclohexene-1-carboxylate -> Pyruvate + SHCHC in the cytosol. 2-succinyl-6-hydroxy-2,4-cyclohexadiene-1-carboxylate synthase (EC 4.2.99.20), encoded by unknown gene.

Genes: fig|267377.1.peg.1072, fig|267377.1.peg.1216, fig|267377.1.peg.1527, fig|267377.1.peg.543, fig|267377.1.peg.1288, fig|267377.1.peg.1552, fig|267377.1.peg.388, fig|267377.1.peg.497